AGORA2 Enterococcus faecalis Ned10: Thiamine metabolism
Organism: Enterococcus faecalis Ned10
9 reactions and 10 genes.

- Adenylyl-[ThiS protein] + S-sulfanylcysteine-[IscS protein] + NADPH <-> AMP + HS-[IscS protein] + NADP+ + Thiocarboxy-[ThiS protein] in the cytosol. tRNA uracil 4-sulfurtransferase, encoded by 1158657.3.2635_15.peg.
- ATP + L-cysteine + 1-deoxy-D-xylulose 5-phosphate + L-tyrosine -> 4-Hydroxy-benzyl alcohol + 4-Methyl-5-(2-phosphoethyl)-thiazole + L-alanine + AMP + CO2 + H2O + H+ + Diphosphate in the cytosol. thiazole phosphate synthesis, encoded by unknown genes and (UM7_RS13760 or UM7_RS15355) and unknown genes.
- 2-Methyl-4-amino-5-hydroxymethylpyrimidine diphosphate + 4-Methyl-5-(2-phosphoethyl)-thiazole + H+ -> Diphosphate + Thiamin monophosphate in the cytosol. thiamine-phosphate diphosphorylase (EC 2.5.1.3), encoded by UM7_RS16620.
- 2-Methyl-4-amino-5-hydroxymethylpyrimidine diphosphate + 4-Methyl-5-[2-(phosphonooxy)ethyl]-1,3-thiazole-2-carboxylate + 2 H+ <-> CO2 + Diphosphate + Thiamin monophosphate in the cytosol. Thiamine-phosphate diphosphorylase, encoded by 1158657.3.2482_5.peg.
- ATP + Thiamin -> AMP + H+ + Thiamine diphosphate in the cytosol. Thiamin Pyrophosphokinase (Ec 2.7.6.2), encoded by UM7_RS18460.
- H2O + Thiamin -> 4-Amino-5-hydroxymethyl-2-methylpyrimidine + 4-Methyl-5-(2-hydroxyethyl)-thiazole + H+ in the cytosol. thiaminase (EC 3.5.99.2), encoded by UM7_RS16575.
- 4-Amino-5-hydroxymethyl-2-methylpyrimidine + ATP -> 4-Amino-2-methyl-5-phosphomethylpyrimidine + ADP + H+ in the cytosol. hydroxymethylpyrimidine kinase (ATP) (EC 2.7.1.49), encoded by UM7_RS16615.
- 4-Amino-2-methyl-5-phosphomethylpyrimidine + ATP -> 2-Methyl-4-amino-5-hydroxymethylpyrimidine diphosphate + ADP in the cytosol. phosphomethylpyrimidine kinase (EC 2.7.4.7), encoded by 1158657.3.2481_18.peg.
- 4-Methyl-5-(2-hydroxyethyl)-thiazole + ATP -> 4-Methyl-5-(2-phosphoethyl)-thiazole + ADP + H+ in the cytosol. hydroxyethylthiazole kinase (EC 2.7.1.50), encoded by UM7_RS16625.

Genes: UM7_RS16625, UM7_RS16615, 1158657.3.2481_18.peg, 1158657.3.2635_15.peg, UM7_RS13760, UM7_RS15355, UM7_RS18460, UM7_RS16575, UM7_RS16620, 1158657.3.2482_5.peg